D-Glutamine and D-glutamate metabolism in Helicobacter pylori UM032
Subsystem of 1311573.5 (emmamglass/PATHGENN), a genome-scale metabolic model of Helicobacter pylori UM032. It holds 3 reactions and 3 genes.
The model file names no subsystems; reactions are grouped by the subsystem or pathway that their identifiers have in BiGG, VMH, KEGG or MetaCyc, so a group may be only a fragment of its pathway.
Identifiers like hpyr:K747_06820 are KEGG genes, often of other species, which seem to stand in for this genome's matching genes.

1. Glutamate Racemase, EC 5.1.1.3
   L-Glutamate ⇌ D-Glutamate  (cytosol)
   Genes: hpyr:K747_06820

2. UDP-N-acetylmuramoyl-L-alanine:D-glutamate ligase(ADP-forming), EC 6.3.2.9
   UDP-N-acetylmuramoyl-L-alanine + ATP + D-Glutamate → UDP-N-acetylmuramoyl-L-alanyl-D-glutamate + ADP + Phosphate + H+  (cytosol)
   Genes: hpyr:K747_06525

3. UDP-N-acetylmuramate:L-alanine ligase (ADP-forming), EC 6.3.2.8
   ATP + L-Alanine + UDP-MurNAc → ADP + Phosphate + H+ + UDP-N-acetylmuramoyl-L-alanine  (cytosol)
   Genes: hpyr:K747_07200